One subsystem of lane122s000601_bin.9.p (franciscozorrilla/soil_auxo), a genome-scale metabolic model of an organism or community that the file does not name: 4 reactions and 2 genes.
The model file names no subsystems; reactions are grouped by the subsystem or pathway that their identifiers have in BiGG, VMH, KEGG or MetaCyc, so a group may be only a fragment of its pathway.

1. Acetyl CoA C acyltransferase  decanoyl CoA, EC 2.3.1.16
   Acetyl-CoA + Decanoyl CoA ⇌ 3-Oxododecanoyl-CoA + Coenzyme A  (cytosol)

2. Acyl CoA dehydrogenase  decanoyl CoA, EC 1.3.99.3
   Decanoyl CoA + Nicotinamide adenine dinucleotide ⇌ Trans-Dec-2-enoyl-CoA + H+ + Nicotinamide adenine dinucleotide - reduced  (cytosol)
   Genes: NODE_138_length_2971_cov_1_196268_1

3. Acyl-CoA dehydrogenase (hexadecanoyl-CoA)
   Nicotinamide adenine dinucleotide + Palmitoyl-CoA (n-C16:0CoA) ⇌ H+ + Trans-Hexadec-2-enoyl-CoA + Nicotinamide adenine dinucleotide - reduced  (cytosol)
   Genes: NODE_138_length_2971_cov_1_196268_1

4. B-ketoacyl synthetase (n-C14:0), EC 2.3.1.41
   Acetyl-CoA + 17 H+ + 6 Malonyl CoA + 12 Nicotinamide adenine dinucleotide phosphate - reduced → 6 CO2 + 7 Coenzyme A + 5 H2O + 12 Nicotinamide adenine dinucleotide phosphate + Tetradecanoate (n-C14:0)  (cytosol)
   Genes: NODE_30_length_5625_cov_1_539113_3

Genes: NODE_138_length_2971_cov_1_196268_1, NODE_30_length_5625_cov_1_539113_3

Subsystem: Lipids